One subsystem of MGYG000316505.gff (ParkinsonLab/ChickenGIT_modeling), a genome-scale metabolic model of an organism or community that the file does not name: 7 reactions and 3 genes.

reaction | equation | compartment | EC | gene rule | PMID
sn-Glycerol-3-phosphate:NAD+ 2-oxidoreductase | H+ + NADH + Glycerone-phosphate => NAD + Glycerol-3-phosphate | cytosol | 1.1.1.94 | MGYG000316505_15_18839_17874 | -
sn-Glycerol-3-phosphate:NADP+ 2-oxidoreductase | H+ + NADPH + Glycerone-phosphate => NADP + Glycerol-3-phosphate | cytosol | 1.1.1.94 | MGYG000316505_15_18839_17874 | -
alpha-D-Glucose 1-phosphate 1,6-phosphomutase | Glucose-1-phosphate <=> D-glucose-6-phosphate | cytosol | 5.4.2.2, 2.7.5.1 | MGYG000316505_46_1691_3259 | -
D-Ribose 1,5-phosphomutase | Ribose 1-phosphate <=> ribose-5-phosphate | cytosol | 5.4.2.7, 2.7.5.6 | MGYG000316505_46_1691_3259 or MGYG000316505_4_7591_8763 | -
alpha-D-Hexose 1-phosphate 1,6-phosphomutase | alpha-D-Hexose 1-phosphate <=> alpha-D-Hexose 6-phosphate | cytosol | 5.4.2.2, 2.7.5.1 | MGYG000316505_46_1691_3259 | -
alpha-D-glucose 1,6-phosphomutase | Glucose-1-phosphate <=> beta-D-Glucose 6-phosphate | cytosol | 5.4.2.2, 2.7.5.1 | MGYG000316505_46_1691_3259 | -
D-Ribose 1,5-phosphomutase | Ribose 1-phosphate <=> alpha-D-Ribose 5-phosphate | cytosol | 5.4.2.7, 2.7.5.6 | MGYG000316505_46_1691_3259 or MGYG000316505_4_7591_8763 | -

Subsystem: glucosylglycerol biosynthesis